De Novo Triacylglycerol Biosynthesis TG(22:0/20:0/20:3(5Z,8Z,11Z)) (SMP0019573, PW020448)

Organism: Homo sapiens
Category: Metabolic

Reactions
1. NADH + Dihydroxyacetone phosphate + Hydrogen Ion => NAD + Glycerol 3-phosphate; catalysed by Glycerol-3-phosphate dehydrogenase [NAD(+)], cytoplasmic (GPD1)
2. Docosanoyl-CoA + Glycerol 3-phosphate => Coenzyme A + LPA(22:0/0:0); catalysed by Glycerol-3-phosphate acyltransferase 1, mitochondrial (GPAM)
3. Eicosanoyl-CoA + LPA(22:0/0:0) => Coenzyme A + PA(22:0/20:0); catalysed by 1-acyl-sn-glycerol-3-phosphate acyltransferase alpha (AGPAT1)
4. Water + PA(22:0/20:0) => DG(22:0/20:0/0:0) + Phosphate; catalysed by Phosphatidate phosphatase LPIN1 (LPIN1)
5. DG(22:0/20:0/0:0) + Meadoyl-CoA => Coenzyme A + TG(22:0/20:0/20:3(5Z,8Z,11Z)); catalysed by Diacylglycerol O-acyltransferase 1 (DGAT1)

Linked pathways
Glycolysis via Dihydroxyacetone phosphate

Proteins
Glycerol-3-phosphate acyltransferase 1, mitochondrial (GPAM, Q9HCL2); Glycerol-3-phosphate dehydrogenase [NAD(+)], cytoplasmic (GPD1, P21695); 1-acyl-sn-glycerol-3-phosphate acyltransferase alpha (AGPAT1, Q99943); Diacylglycerol O-acyltransferase 1 (DGAT1, O75907); Phosphatidate phosphatase LPIN1 (LPIN1, Q14693)

Metabolites
Coenzyme A; DG(22:0/20:0/0:0); Dihydroxyacetone phosphate; Docosanoyl-CoA; Eicosanoyl-CoA; Glycerol 3-phosphate; Hydrogen Ion; LPA(22:0/0:0); Meadoyl-CoA; NAD; NADH; PA(22:0/20:0); Phosphate; TG(22:0/20:0/20:3(5Z,8Z,11Z)); Water

Description
A triglyceride (TG, triacylglycerol, TAG, or triacylglyceride) is an ester derived from glycerol and three fatty acids. Triglycerides are the main constituents of body fat in humans and other animals, as well as vegetable fat. They are also present in the blood to enable the bidirectional transference of adipose fat and blood glucose from the liver, and are a major component of human skin oils. (Wikipedia) De novo biosynthesis of triglycerides is also known as the phosphatidic acid pathway, and it is mainly associated with the liver and adipose tissue. All membrane-localized enzymes are coloured dark green in the image. First, dihydroxyacetone phosphate (or glycerone phosphate) from glycolysis is used by the cytosolic enzyme glycerol-3-phosphate dehydrogenase [NAD(+)] to synthesize sn-glycerol 3-phosphate. Second, the mitochondrial outer membrane enzyme glycerol-3-phosphate acyltransferase esterifies an acyl-group to the sn-1 position of sn-glycerol 3-phosphate to form 1-acyl-sn-glycerol 3-phosphate (lysophosphatidic acid or LPA). The next three steps are localized to the endoplasmic reticulum membrane. The enzyme 1-acyl-sn-glycerol-3-phosphate acyltransferase converts LPA into phosphatidic acid (1,2-diacyl-sn-glycerol 3-phosphate) by esterifying an acyl-group to the sn-2 position of the glycerol backbone. Next, magnesium-dependent phosphatidate phosphatase catalyzes the conversion of phosphatidic acid into diacylglycerol. Last, the enzyme diacylglycerol O-acyltransferase synthesizes triacylglycerol from diacylglycerol and a fatty acyl-CoA.

References
PMID 18238778, PMID 21873652, PMID 16214399, PMID 8944226, PMID 24549054, PMID 7772607, PMID 14702039, PMID 17974005